Cardiolipin Biosynthesis CL(12:0/14:1(11Z)/16:1(11Z)/28:1(9Z)) (SMP0005655, PW006453)

Organism: Saccharomyces cerevisiae
Category: Metabolic

Summary
The biosynthesis of cardiolipin (CL) begins in the endoplasmic reticulum. Glycerone phosphate interacts with an NADPH resulting in the release of NADP and glycerol 3-phosphate. Glycerol 3-phosphate reacts with glycerol-3-phosphate O-acyltransferase resulting in the release of 1-acyl-sn-glycerol 3-phosphate (lysophosphatidic acid or LysoPA). The resulting compound reacts with an acyl-CoA via lysophosphatidate acyltransferase, resulting in the release of a phosphatidic acid (PA or 1,2-diacyl-sn-glycerol 3-phosphate). Phosphatidic acid is transported to the mitochondrial outer membrane. Once in, it gets transported into the mitochondrial inner membrane. The phosphatidic acid reacts with cytidine triphosphate through a phosphatidate cytidyltransferase resulting in the release of a CDP-diacylglycerol (CDP-DG). The resulting compound reacts with a glycerol 3-phosphate through a CDP-diacylglycerol-glycerol-3-phosphate 3-phosphatidyltransferase resulting in the release of cytidine monophosphate and phosphatidylglycerophosphate (PGP). PGP reacts with phosphatidylglycerophosphatase GEP4 resulting in the release of phosphatidylglycerol (PG). PG reacts with a CDP-DG through a cardiolipin synthase resulting in the release of CL and cytidine monophosphate. Cardiolipin remodelling begins with the removal of an acyl chain to form 1-monolysocardiolipin (1-MLCL) via the lipase Cld1p. This is followed by the enzyme Taz1p transferring an acyl chain from a phospholipid (e.g. phosphatidylcholine) to reform cardiolipin.

Proteins
Glycerol-3-phosphate O-acyltransferase 2 (GPT2, P36148); Glycerol-3-phosphate O-acyltransferase 1 (SCT1, P32784); acyl-CoA:lyso-phospholipid acyltransferase (ALE1, Q08548); Probable 1-acyl-sn-glycerol-3-phosphate acyltransferase (SLC1, P33333); Lipase 4 (TGL4, P36165); Lysophosphatidic acid:oleoyl-CoA acyltransferase 1 (LOA1, Q06508); Lipase 5 (TGL5, Q12043); CDP-diacylglycerol--glycerol-3-phosphate 3-phosphatidyltransferase (PGS1, P25578); Phosphatidate cytidylyltransferase, mitochondrial (TAM41, P53230); Phosphatidylglycerophosphatase GEP4, mitochondrial (GEP4, P38812); Protein UPS1, mitochondrial (UPS1, Q05776); Mitochondrial distribution and morphology protein 34 (MDM34, P53083); Phosphatidate cytidylyltransferase (CDS1, P38221); Mitochondrial distribution and morphology protein 35 (MDM35, O60200); Maintenance of mitochondrial morphology protein 1 (MMM1, P41800); Mitochondrial distribution and morphology protein 10 (MDM10, P18409); Mitochondrial distribution and morphology protein 12 (MDM12, Q92328); Cardiolipin synthase (CMP-forming) (CRD1, Q07560); lipase Cldp1 (CENPK1137D_3078, N1P9W4); transacylase Taz1p (CENPK1137D_1833, N1NWI7)

Metabolites
(2E)-Hexadecenoyl-CoA; 1-MLCL(0:0/16:0/16:0/16:0); 1-palmitoylglycerol 3-phosphate; 2-MLCL(16:0/16:0/16:0/0:0); CDP-DG(12:0/14:1(11Z)); CDP-DG(16:1(11Z)/28:1(9Z)); CL(12:0/14:1(11Z)/16:1(11Z)/28:1(9Z)); Coenzyme A; Cytidine monophosphate; Cytidine triphosphate; Glycerol 3-phosphate; Glycerone phosphate; Hydrogen Ion; NADP; NADPH; PA(12:0/14:1(11Z)); PG(16:0/16:0); PGP(16:0/16:0); Palmityl-CoA; Phosphate; Pyrophosphate; Water

Reactions
1. Hydrogen Ion + Glycerone phosphate + NADPH => NADP + Glycerol 3-phosphate
2. (2E)-Hexadecenoyl-CoA + Glycerol 3-phosphate => Coenzyme A + 1-palmitoylglycerol 3-phosphate; catalyst: Glycerol-3-phosphate O-acyltransferase (GPT2, SCT1)
3. Palmityl-CoA + 1-palmitoylglycerol 3-phosphate => Coenzyme A + PA(12:0/14:1(11Z)); catalyst: oleoyl-CoA: lysophosphatidate acyltransferase (LOA1, ALE1, TGL4, SLC1, TGL5)
4. Transport: PA(12:0/14:1(11Z)) [Endoplasmic Reticulum] => PA(12:0/14:1(11Z)) [Mitochondrial Outer Membrane]; transporter: ERMES COMPLEX (MMM1, MDM12, MDM10, MDM34)
5. Transport: PA(12:0/14:1(11Z)) [Mitochondrial Outer Membrane] => PA(12:0/14:1(11Z)) [Inner Membrane]; transporter: Ups1/Mdm35p heterodimer (UPS1, MDM35)
6. PA(12:0/14:1(11Z)) + Cytidine triphosphate + Hydrogen Ion => CDP-DG(12:0/14:1(11Z)) + Pyrophosphate; catalyst: Phosphatidate cytidylyltransferase (CDS1, TAM41); EC 2.7.7.41
7. CDP-DG(12:0/14:1(11Z)) + Glycerol 3-phosphate => Cytidine monophosphate + PGP(16:0/16:0) + Hydrogen Ion; catalyst: CDP-diacylglycerol--glycerol-3-phosphate 3-phosphatidyltransferase (PGS1); EC 2.7.8.5
8. Water + PGP(16:0/16:0) => PG(16:0/16:0) + Phosphate; catalyst: Phosphatidylglycerophosphatase GEP4, mitochondrial (GEP4); EC 3.1.3.27
9. PG(16:0/16:0) + CDP-DG(16:1(11Z)/28:1(9Z)) => Cytidine monophosphate + Hydrogen Ion + CL(12:0/14:1(11Z)/16:1(11Z)/28:1(9Z)); catalyst: Cardiolipin synthase (CMP-forming) (CRD1); EC 2.7.8.41
10. CL(12:0/14:1(11Z)/16:1(11Z)/28:1(9Z)) => CL(12:0/14:1(11Z)/16:1(11Z)/28:1(9Z)) (the change is not specified)
11. CL(12:0/14:1(11Z)/16:1(11Z)/28:1(9Z)) => 1-MLCL(0:0/16:0/16:0/16:0); catalyst: lipase Cldp1 (CENPK1137D_3078)
12. 1-MLCL(0:0/16:0/16:0/16:0) => 2-MLCL(16:0/16:0/16:0/0:0)
13. 2-MLCL(16:0/16:0/16:0/0:0) => 2-MLCL(16:0/16:0/16:0/0:0) (the change is not specified)
14. 2-MLCL(16:0/16:0/16:0/0:0) => CL(12:0/14:1(11Z)/16:1(11Z)/28:1(9Z)); catalyst: transacylase Taz1p (CENPK1137D_1833)